Glutamate metabolism in an organism or community that the file does not name
Subsystem of SRR9222331.asm1 (Gibbons-Lab/2021_microbiome_course_data), a genome-scale metabolic model of an organism or community that the file does not name. It holds 7 reactions and 13 genes.
The model file names no subsystems; reactions are grouped by the subsystem or pathway that their identifiers have in BiGG, VMH, KEGG or MetaCyc, so a group may be only a fragment of its pathway.

1. Glutaminase, EC 1.4.1.13, 1.4.7.1, 3.5.1.2, 3.5.1.38, 4.3.3.6, 6.3.4.2, 6.3.5.2, 6.3.5.4, 6.3.5.5
   L-Glutamine + H2O → L-Glutamate + Ammonium  (periplasm)
   Genes: k79_62_99

2. UDP N acetylglucosamine diphosphorylase, EC 2.7.7.23
   N-Acetyl-D-glucosamine 1-phosphate + H+ + UTP ⇌ Diphosphate + UDP-N-acetyl-D-galactosamine  (cytosol)
   Genes: k79_129_69

3. Glutamine synthetase, EC 6.3.1.2
   ATP + L-Glutamate + Ammonium → ADP + L-Glutamine + H+ + Phosphate  (cytosol)
   Genes: k79_45_25

4. Glutaminase, EC 1.4.1.13, 1.4.7.1, 3.5.1.2, 3.5.1.38, 4.3.3.6, 6.3.4.2, 6.3.5.2, 6.3.5.4, 6.3.5.5
   L-Glutamine + H2O → L-Glutamate + Ammonium  (cytosol)
   Genes: k79_106_72 or k79_43_69 or k79_45_37 or k79_45_38 or k79_62_99 or (k79_70_4 and k79_70_5)

5. Glutamate dehydrogenase (NADP), EC 1.4.1.13, 1.4.1.3, 1.4.1.4
   L-Glutamate + H2O + Nicotinamide adenine dinucleotide phosphate ⇌ 2-Oxoglutarate + H+ + Nicotinamide adenine dinucleotide phosphate - reduced + Ammonium  (cytosol)
   Genes: k79_47_29

6. Glutamate synthase  NADH2, EC 1.4.1.14
   2-Oxoglutarate + L-Glutamine + H+ + Nicotinamide adenine dinucleotide - reduced → 2 L-Glutamate + Nicotinamide adenine dinucleotide  (cytosol)
   Genes: k79_109_8 or k79_47_29 or (k79_47_29 and k79_62_24 and k79_62_25)

7. Glutamate synthase (NADPH), EC 1.4.1.13
   2-Oxoglutarate + L-Glutamine + H+ + Nicotinamide adenine dinucleotide phosphate - reduced → 2 L-Glutamate + Nicotinamide adenine dinucleotide phosphate  (cytosol)
   Genes: k79_109_8 or k79_47_29

Genes: k79_45_25, k79_47_29, k79_106_72, k79_43_69, k79_45_37, k79_45_38, k79_62_99, k79_70_4, k79_70_5, k79_109_8, k79_62_24, k79_62_25, k79_129_69